One carbon pool by folate in an organism or community that the file does not name
Subsystem of SRR9206004.asm1 (Gibbons-Lab/2021_microbiome_course_data), a genome-scale metabolic model of an organism or community that the file does not name. It holds 3 reactions and 4 genes.
The model file names no subsystems; reactions are grouped by the subsystem or pathway that their identifiers have in BiGG, VMH, KEGG or MetaCyc, so a group may be only a fragment of its pathway.

1. Dihydrofolate reductase (NAD+) (DHFR2i), EC 1.5.1.3
   7,8-Dihydrofolate + H+ + NADH → NAD+ + 5,6,7,8-Tetrahydrofolate  (cytosol)
   Genes: k141_21_265

2. Glycine cleavage complex (GCCb), EC 2.1.2.10
   S Aminomethyldihydrolipoylprotein CH6NS2X + 5,6,7,8-Tetrahydrofolate → Dihydrolipolprotein H2S2X + 5,10-Methylenetetrahydrofolate + Ammonium  (cytosol)
   Genes: k141_39_358 or (k141_39_358 and k141_48_44)

3. FGFT_1
   N1-(5-Phospho-D-ribosyl)glycinamide + H2O + 5,10-Methenyltetrahydrofolate → N2-Formyl-N1-(5-phospho-D-ribosyl)glycinamide + 2 H+ + 5,6,7,8-Tetrahydrofolate  (cytosol)
   Genes: k141_1_458

Genes: k141_21_265, k141_1_458, k141_39_358, k141_48_44